Histidine metabolism - Pectobacterium carotovorum subsp. carotovorum PC1
KEGG pathway pct00340
Organism: Pectobacterium carotovorum subsp. carotovorum PC1 (Prokaryotes > Bacteria > Enterobacteria > Pectobacterium)
Projected from a reference pathway through KEGG orthologs, so not all of it need apply to this organism.
Class: Metabolism > Amino acid metabolism

[Histidine biosynthesis, PRPP => histidine (module M00026, complete in this genome)]
(1) 5-Phospho-alpha-D-ribose 1-diphosphate <=> 1-(5-Phospho-D-ribosyl)-ATP. 1-(5-Phospho-D-ribosyl)-ATP + Diphosphate <=> ATP + 5-Phospho-alpha-D-ribose 1-diphosphate (R01071, EC 2.4.2.17). Catalysed by ATP phosphoribosyltransferase: PC1_1745.
(2) 1-(5-Phospho-D-ribosyl)-ATP => Phosphoribosyl-AMP. 1-(5-Phospho-D-ribosyl)-ATP + H2O <=> Phosphoribosyl-AMP + Diphosphate (R04035, EC 3.6.1.31). Catalysed by phosphoribosyl-AMP cyclohydrolase / phosphoribosyl-ATP pyrophosphohydrolase: PC1_1738.
(3) Phosphoribosyl-AMP => 5-(5-Phospho-D-ribosylaminoformimino)-1-(5-phosphoribosyl)-imidazole-4-carboxamide. Phosphoribosyl-AMP + H2O <=> 5-(5-Phospho-D-ribosylaminoformimino)-1-(5-phosphoribosyl)-imidazole-4-carboxamide (R04037, EC 3.5.4.19). Catalysed by phosphoribosyl-AMP cyclohydrolase / phosphoribosyl-ATP pyrophosphohydrolase: PC1_1738.
(4) 5-(5-Phospho-D-ribosylaminoformimino)-1-(5-phosphoribosyl)-imidazole-4-carboxamide <=> N-(5'-Phospho-D-1'-ribulosylformimino)-5-amino-1-(5''-phospho-D-ribosyl)-4-imidazolecarboxamide (R04640, EC 5.3.1.16). Catalysed by phosphoribosylformimino-5-aminoimidazole carboxamide ribotide isomerase: PC1_1740.
(5) N-(5'-Phospho-D-1'-ribulosylformimino)-5-amino-1-(5''-phospho-D-ribosyl)-4-imidazolecarboxamide => D-erythro-1-(Imidazol-4-yl)glycerol 3-phosphate. N-(5'-Phospho-D-1'-ribulosylformimino)-5-amino-1-(5''-phospho-D-ribosyl)-4-imidazolecarboxamide + L-Glutamine <=> D-erythro-1-(Imidazol-4-yl)glycerol 3-phosphate + 1-(5'-Phosphoribosyl)-5-amino-4-imidazolecarboxamide + L-Glutamate (R04558, EC 4.3.2.10). Catalysed by imidazole glycerol-phosphate synthase subunit HisF: PC1_1739; imidazole glycerol-phosphate synthase subunit HisH: PC1_1741.
(6) D-erythro-1-(Imidazol-4-yl)glycerol 3-phosphate => 3-(Imidazol-4-yl)-2-oxopropyl phosphate. D-erythro-1-(Imidazol-4-yl)glycerol 3-phosphate <=> 3-(Imidazol-4-yl)-2-oxopropyl phosphate + H2O (R03457, EC 4.2.1.19). Catalysed by imidazoleglycerol-phosphate dehydratase / histidinol-phosphatase: PC1_1742.
(7) 3-(Imidazol-4-yl)-2-oxopropyl phosphate <=> L-Histidinol phosphate. L-Histidinol phosphate + 2-Oxoglutarate <=> 3-(Imidazol-4-yl)-2-oxopropyl phosphate + L-Glutamate (R03243, EC 2.6.1.9). Catalysed by histidinol-phosphate aminotransferase: PC1_2051, PC1_1743.
(8) L-Histidinol phosphate => L-Histidinol. L-Histidinol phosphate + H2O <=> L-Histidinol + Orthophosphate (R03013, EC 3.1.3.15). Catalysed by imidazoleglycerol-phosphate dehydratase / histidinol-phosphatase: PC1_1742; histidinol-phosphatase: PC1_2138.
(9) L-Histidinol => L-Histidinal. L-Histidinol + NAD+ <=> L-Histidinal + NADH + H+ (R03012, EC 1.1.1.23). Catalysed by histidinol dehydrogenase: PC1_1744.
(10) L-Histidinal => L-Histidine. L-Histidinal + H2O + NAD+ <=> L-Histidine + NADH + H+ (R01163, EC 1.1.1.23). Catalysed by histidinol dehydrogenase: PC1_1744.

[Modules complete in this genome]
- Histidine biosynthesis, PRPP => histidine (M00026)
